Path2Models BMID000000140856: Glutathione metabolism
Organism: Shewanella baltica (strain OS195)
20 reactions and 39 genes.
The model assigns no subsystems; reactions are grouped by the KEGG pathway of their KEGG reaction, so a group may be only a fragment of its pathway. Arrows are two-way because the pipeline did not curate directions.

1. D-glucose-6-phosphate:NADP+ 1-oxidoreductase, EC 1.1.1.49
   H(+) + 6-O-phosphono-D-glucono-1,5-lactone + NADPH <-> NADP(+) + beta-D-glucose 6-phosphate(2-)  (intracellular)
   Genes: Sbal195_2175 or MetaCyc_GH6B_2237_MONOMER

2. 6-phospho-D-gluconate:NADP+ 2-oxidoreductase (decarboxylating), EC 1.1.1.-, 1.1.1.44
   CO(2) + D-ribulose 5-phosphate(2-) + NADPH <-> 6-phosphonatooxy-D-gluconate + NADP(+)  (intracellular)
   Genes: Sbal195_2969 or MetaCyc_GH6B_3069_MONOMER

3. Isocitrate:NADP+ oxidoreductase (decarboxylating), EC 1.1.1.42
   CO(2) + 2-oxoglutarate + NADPH <-> NADP(+) + isocitrate(3-)  (intracellular)
   Genes: Sbal195_2588 or Sbal195_1393

4. glutathione:NADP+ oxidoreductase, EC 1.6.4.2, 1.8.1.7
   H(+) + glutathione disulfide(2-) + NADPH <-> NADP(+) + 2 glutathione  (intracellular)
   Genes: Sbal195_4395 or MetaCyc_GH6B_4535_MONOMER

5. glutathione:hydrogen-peroxide oxidoreductase, EC 1.11.1.9
   hydrogen peroxide + 2 glutathione <-> glutathione disulfide(2-) + 2 H2O  (intracellular)
   Genes: Sbal195_1407 or Sbal195_3180 or MetaCyc_GH6B_1444_MONOMER

6. glutathione:lipid-hydroperoxide oxidoreductase, EC 1.11.1.12
   lipid + glutathione disulfide(2-) + 2 H2O <-> alkyl hydroperoxide + 2 glutathione  (intracellular)
   Genes: MetaCyc_GH6B_1444_MONOMER

7. gamma-L-glutamyl-L-cysteine:glycine ligase (ADP-forming), EC 6.3.2.3
   H(+) + glutathione + ADP + phosphate <-> glycine + ATP + L-gamma-glutamyl-L-cysteinate(1-)  (intracellular)
   Genes: Sbal195_0840 or MetaCyc_GH6B_866_MONOMER

8. L-glutamate:L-cysteine gamma-ligase (ADP-forming), EC 6.3.2.2
   H(+) + L-gamma-glutamyl-L-cysteinate(1-) + ADP + phosphate <-> ATP + L-cysteine zwitterion + L-glutamate  (intracellular)
   Genes: Sbal195_1132 or MetaCyc_GH6B_1167_MONOMER

9. L-cysteinylglycine dipeptidase, EC 3.4.11.1, 3.4.11.2, 3.4.11.23, 3.4.13.-, 3.4.13.18, 3.4.13.3
   H2O + L-cysteinylglycine <-> glycine + L-cysteine zwitterion  (intracellular)
   Genes: Sbal195_2559 or Sbal195_3602 or Sbal195_3262 or Sbal195_3546 or Sbal195_3637 or Sbal195_0886 or Sbal195_2738 or Sbal195_3547 or MetaCyc_GH6B_3670_MONOMER

10. R04951, EC 3.4.11.1, 3.4.11.2, 3.4.11.23, 3.4.13.-
   H2O + R-S-Cysteinylglycine <-> S-alkyl-L-cysteine + glycine  (intracellular)
   Genes: Sbal195_2559 or Sbal195_3602 or Sbal195_3262 or Sbal195_3546 or Sbal195_3637 or Sbal195_0886 or Sbal195_2738 or Sbal195_3547

11. (5-Glutamyl)-peptide:amino-acid 5-glutamyltransferase, EC 2.3.2.2
   H2O + R-S-Glutathione <-> H(+) + R-S-Cysteinylglycine + L-glutamate  (intracellular)
   Genes: Sbal195_2733 or Sbal195_3814

12. glutathione gamma-glutamylaminopeptidase, EC 2.3.2.2, 3.4.11.4, 3.4.19.13
   H2O + glutathione <-> L-cysteinylglycine + L-glutamate  (intracellular)
   Genes: Sbal195_2733 or Sbal195_3814

13. glutathione:L-amino-acid 5-glutamyltransferase, EC 2.3.2.2
   H(+) + an L-amino acid + glutathione <-> 5-L-glutamyl amino acid + L-cysteinylglycine  (intracellular)
   Genes: Sbal195_2733 or Sbal195_3814 or MetaCyc_GH6B_2815_MONOMER or MetaCyc_GH6B_3938_MONOMER

14. (5-L-Glutamyl)-L-amino-acid 5-glutamyltransferase (cyclizing), EC 2.3.2.4
   H(+) + an L-amino acid + 5-oxo-L-prolinate <-> 5-L-glutamyl amino acid  (intracellular)

15. 5-oxo-L-proline amidohydrolase (ATP-hydrolysing), EC 3.5.2.9
   2 H2O + ATP + 5-oxo-L-prolinate <-> H(+) + ADP + L-glutamate + phosphate  (intracellular)

16. RX:glutathione R-transferase, EC 2.5.1.18
   hexyl group + R-S-Glutathione <-> glutathione + RX  (intracellular)
   Genes: Sbal195_0005 or Sbal195_1416 or Sbal195_3752 or Sbal195_3819 or Sbal195_4390

17. L-ornithine carboxy-lyase (putrescine-forming), EC 4.1.1.17
   H(+) + L-ornithinium(1+) <-> putrescine + CO(2)  (intracellular)
   Genes: Sbal195_0486 or Sbal195_4171 or MetaCyc_GH6B_4307_MONOMER

18. S-adenosylmethioninamine:putrescine 3-aminopropyltransferase, EC 2.5.1.16
   H(+) + spermidine(3+) + 5'-S-methyl-5'-thioadenosine <-> putrescine + S-adenosylmethioninaminium  (intracellular)
   Genes: Sbal195_0924 or MetaCyc_GH6B_953_MONOMER

19. S-adenosylmethioninamine:spermidine 3-aminopropyltransferase, EC 2.5.1.16, 2.5.1.22
   H(+) + 5'-S-methyl-5'-thioadenosine + spermine(4+) <-> spermidine(3+) + S-adenosylmethioninaminium  (intracellular)
   Genes: Sbal195_0924 or MetaCyc_GH6B_3759_MONOMER

20. S-adenosylmethioninamine:cadaverine 3-aminopropyltransferase, EC 2.5.1.16
   H(+) + 5'-S-methyl-5'-thioadenosine + aminopropylcadaverine <-> S-adenosylmethioninaminium + cadaverine  (intracellular)
   Genes: Sbal195_0924